Fatty acid oxidation in Escherichia coli str K 12 substr DH10B
Subsystem of AGORA2 Escherichia coli str K 12 substr DH10B, a genome-scale metabolic model of Escherichia coli str K 12 substr DH10B, version 2.01. It holds 10 reactions and 8 genes.

1. acetyl-CoA C-acyltransferase (butanoyl-CoA) (r), EC 2.3.1.16
   Acetyl-CoA + Butanoyl-CoA ⇌ 3-Oxohexanoyl-CoA + CoA  (cytosol)
   Genes: (ECDH10B_RS12730 or ECDH10B_RS12120 or ECDH10B_RS20520) or (ECDH10B_RS15320 or ECDH10B_RS12120 or ECDH10B_RS12730 or ECDH10B_RS20520)
   MetaNetX MNXR343

2. acetyl-CoA C-acyltransferase (hexanoyl-CoA) (r), EC 2.3.1.16
   Acetyl-CoA + Hexanoyl-CoA (n-C6:0CoA) ⇌ 3-Oxooctanoyl-CoA + CoA  (cytosol)
   Genes: ECDH10B_RS12120 or ECDH10B_RS12730 or ECDH10B_RS20520
   MetaNetX MNXR344

3. acetyl-CoA C-acyltransferase (octanoyl-CoA) (r), EC 2.3.1.16
   Acetyl-CoA + Octanoyl-CoA (n-C8:0CoA) ⇌ 3-Oxodecanoyl-CoA + CoA  (cytosol)
   Genes: ECDH10B_RS12730 or ECDH10B_RS12120 or ECDH10B_RS20520
   MetaNetX MNXR345

4. acetyl-CoA C-acyltransferase (decanoyl-CoA) (r), EC 2.3.1.16
   Acetyl-CoA + Decanoyl-CoA (n-C10:0CoA) ⇌ 3-Oxododecanoyl-CoA + CoA  (cytosol)
   Genes: ECDH10B_RS20520 or ECDH10B_RS12120 or ECDH10B_RS12730
   MetaNetX MNXR346

5. acetyl-CoA C-acyltransferase (dodecanoyl-CoA) (r), EC 2.3.1.16
   Acetyl-CoA + Dodecanoyl-CoA (n-C12:0CoA) ⇌ 3-Oxotetradecanoyl-CoA + CoA  (cytosol)
   Genes: ECDH10B_RS12730 or ECDH10B_RS12120 or ECDH10B_RS20520
   MetaNetX MNXR347

6. acetyl-CoA C-acyltransferase (tetradecanoyl-CoA) (r), EC 2.3.1.16
   Acetyl-CoA + Tetradecanoyl-CoA (n-C14:0CoA) ⇌ 3-oxopalmitoyl-CoA(4-) + CoA  (cytosol)
   Genes: ECDH10B_RS20520 or ECDH10B_RS12120 or ECDH10B_RS12730
   MetaNetX MNXR348

7. Acetyl Coenzyme A Acp Transacylase, EC 2.3.1.38
   acyl carrier protein + Acetyl-CoA ⇌ Acetyl-ACP + CoA  (cytosol)
   Genes: ECDH10B_RS06020 and ECDH10B_RS06000
   MetaNetX MNXR35617

8. Butyrobetainyl-CoA conversion to crotonobetainyl-CoA
   gamma-butyrobetainyl-CoA + NAD+ ⇌ crotonobetainyl-CoA + H+ + NADH  (cytosol)

9. crotonobetainyl-CoA: carnitine CoA transferase, EC 2.8.3.21
   L-Carnitine + crotonobetainyl-CoA ⇌ L-Carnitinyl-CoA + crotonobetaine  (cytosol)
   Genes: ECDH10B_RS00200
   MetaNetX MNXR94174

10. Malonyl Coenzyme A-Acp Transacylase, EC 2.3.1.85
   acyl carrier protein + Malonyl-CoA ⇌ CoA + Malonyl-[acyl-carrier protein]  (cytosol)
   Genes: ECDH10B_RS06005
   MetaNetX MNXR35619

Genes: ECDH10B_RS12730, ECDH10B_RS12120, ECDH10B_RS20520, ECDH10B_RS15320, ECDH10B_RS06020, ECDH10B_RS06000, ECDH10B_RS00200, ECDH10B_RS06005